Path2Models BMID000000142103: Pyrimidine metabolism
Organism: Pasteurella multocida subsp. multocida str. 3480
70 reactions and 46 genes.
The model assigns no subsystems; reactions are grouped by the KEGG pathway of their KEGG reaction, so a group may be only a fragment of its pathway. Arrows are two-way because the pipeline did not curate directions.

1. ATP:UMP phosphotransferase (MNXR56029_i), EC 2.7.4.14, 2.7.4.22, 2.7.4.25, 2.7.4.4
   UDP + ADP ⇌ ATP + UMP(2-)  (intracellular)
   Genes: NT08PM_1423 or NT08PM_0461

2. UMP:diphosphate phospho-alpha-D-ribosyltransferase (MNXR56037_i), EC 2.4.2.9
   uracil + 5-phosphoribosyl diphosphate ⇌ diphosphate(3-) + UMP(2-)  (intracellular)
   Genes: NT08PM_1374 or NT08PM_2260

3. Orotidine-5'-phosphate:diphosphate phospho-alpha-D-ribosyl-transferase (MNXR55810_i), EC 2.4.2.10
   orotate + 5-phosphoribosyl diphosphate ⇌ diphosphate(3-) + orotidine 5'-phosphate(3-)  (intracellular)
   Genes: NT08PM_1518

4. orotidine-5'-phosphate carboxy-lyase (UMP-forming) (MNXR3967_i), EC 4.1.1.23
   H(+) + orotidine 5'-phosphate(3-) ⇌ CO(2) + UMP(2-)  (intracellular)
   Genes: NT08PM_0466

5. ATP:uridine 5'-phosphotransferase (MNXR5306_i), EC 2.7.1.48
   H(+) + ADP + UMP(2-) ⇌ uridine + ATP  (intracellular)
   Genes: NT08PM_0281

6. UTP:uridine 5'-phosphotransferase (MNXR59210_i), EC 2.7.1.48
   2 H(+) + UDP + UMP(2-) ⇌ UTP (3-) + uridine  (intracellular)
   Genes: NT08PM_0281

7. GTP:uridine 5'-phosphotransferase (MNXR56043_i), EC 2.7.1.48
   H(+) + uridine + GTP ⇌ H(+) + GDP(2-) + UMP(2-)  (intracellular)
   Genes: NT08PM_0281

8. GTP:cytidine 5'-phosphotransferase (MNXR55181_i), EC 2.7.1.-, 2.7.1.48
   H(+) + cytidine + GTP ⇌ H(+) + GDP(2-) + CMP  (intracellular)
   Genes: NT08PM_0281

9. ITP:uridine 5'-phosphotransferase (MNXR56044_i), EC 2.7.1.48
   2 H(+) + UMP(2-) + IDP ⇌ uridine + ITP(3-)  (intracellular)
   Genes: NT08PM_0281

10. ITP:cytidine 5'-phosphotransferase (MNXR59209_i), EC 2.7.1.48
   2 H(+) + CMP + IDP ⇌ cytidine + ITP(3-)  (intracellular)
   Genes: NT08PM_0281

11. ATP:cytidine 5'-phosphotransferase (MNXR1376_i), EC 2.7.1.-, 2.7.1.48, 2.7.1.76
   H(+) + CMP + ADP ⇌ ATP + cytidine  (intracellular)
   Genes: NT08PM_0281

12. UTP:cytidine 5'-phosphotransferase (MNXR59163_i), EC 2.7.1.48
   2 H(+) + UDP + CMP ⇌ UTP (3-) + cytidine  (intracellular)
   Genes: NT08PM_0281

13. dATP:cytidine 5'-phosphotransferase (MNXR59265_i), EC 2.7.1.48
   H(+) + CMP + dADP ⇌ dATP + cytidine  (intracellular)
   Genes: NT08PM_0281

14. dGTP:cytidine 5'-phosphotransferase (MNXR59318_i), EC 2.7.1.48
   2 H(+) + CMP + dGDP ⇌ cytidine + dGTP(3-)  (intracellular)
   Genes: NT08PM_0281

15. dTTP:cytidine 5'-phosphotransferase (MNXR59319_i), EC 2.7.1.48
   2 H(+) + dTDP + CMP ⇌ cytidine + dTTP(3-)  (intracellular)
   Genes: NT08PM_0281

16. dCTP:cytidine 5'-phosphotransferase (MNXR59359_i), EC 2.7.1.48
   2 H(+) + CMP + dCDP ⇌ cytidine + dCTP(3-)  (intracellular)
   Genes: NT08PM_0281

17. dUTP:cytidine 5'-phosphotransferase (MNXR59360_i), EC 2.7.1.48
   2 H(+) + CMP + dUDP ⇌ cytidine + dUTP(3-)  (intracellular)
   Genes: NT08PM_0281

18. Cytidine-5'-monophosphate phosphohydrolase (MNXR3877_i), EC 3.1.3.1, 3.1.3.2, 3.1.3.5
   H2O + CMP ⇌ cytidine + phosphate  (intracellular)
   Genes: NT08PM_0522 or NT08PM_1514 or NT08PM_1948 or NT08PM_2274

19. Cytidine aminohydrolase (MNXR1374_i), EC 3.5.4.5
   H(+) + H2O + cytidine ⇌ NH4(+) + uridine  (intracellular)
   Genes: NT08PM_1067

20. CTP aminohydrolase (MNXR1476_i), EC 3.5.4.13
   H(+) + H2O + CTP(3-) ⇌ UTP (3-) + NH4(+)  (intracellular)
   Genes: NT08PM_0282

21. UTP:ammonia ligase (ADP-forming) (MNXR1317_i), EC 6.3.4.2
   2 H(+) + CTP(3-) + ADP + phosphate ⇌ UTP (3-) + NH4(+) + ATP  (intracellular)
   Genes: NT08PM_1523

22. Cytosine aminohydrolase (MNXR1306_i), EC 3.5.4.1
   H(+) + H2O + cytosine ⇌ NH4(+) + uracil  (intracellular)
   Genes: NT08PM_0735

23. dCTP aminohydrolase (MNXR1475_i), EC 3.5.4.13, 3.5.4.14
   H(+) + H2O + dCTP(3-) ⇌ NH4(+) + dUTP(3-)  (intracellular)
   Genes: NT08PM_0282

24. dUTP:uridine 5'-phosphotransferase (MNXR59355_i), EC 2.7.1.48
   2 H(+) + dUDP + UMP(2-) ⇌ uridine + dUTP(3-)  (intracellular)
   Genes: NT08PM_0281

25. 2'-Deoxyuridine 5'-triphosphate:oxydized-thioredoxin 2'-oxidoreductase (MNXR4651_i), EC 1.17.4.2
   thioredoxin disulfide + H2O + dUTP(3-) ⇌ UTP (3-) + thioredoxin  (intracellular)
   Genes: NT08PM_0309

26. 2'-Deoxyuridine 5'-diphosphate:oxidized-thioredoxin 2'-oxidoreductase (MNXR55892_i), EC 1.17.4.1
   thioredoxin + UDP ⇌ thioredoxin disulfide + H2O + dUDP  (intracellular)
   Genes: NT08PM_0552 or NT08PM_0554

27. ATP:dUDP phosphotransferase (MNXR55763_i), EC 2.7.4.6
   H(+) + ATP + dUDP ⇌ dUTP(3-) + ADP  (intracellular)
   Genes: NT08PM_0198

28. dUTP nucleotidohydrolase (MNXR1816_i), EC 3.6.1.19, 3.6.1.23
   H2O + dUTP(3-) ⇌ H(+) + diphosphate(3-) + dUMP  (intracellular)
   Genes: NT08PM_0008 or NT08PM_2001

29. ATP:dUMP phosphotransferase (MNXR56041_i), EC 2.7.4.14, 2.7.4.22, 2.7.4.25, 2.7.4.4, 2.7.4.9, 2.7.4.-
   dUDP + ADP ⇌ dUMP + ATP  (intracellular)
   Genes: NT08PM_2008

30. ATP:deoxyuridine 5'-phosphotransferase (MNXR1812_i), EC 2.7.1.21, 2.7.1.76
   H(+) + dUMP + ADP ⇌ ATP + 2'-deoxyuridine  (intracellular)
   Genes: NT08PM_2230

31. Deoxycytidine aminohydrolase (MNXR1478_i), EC 3.5.4.14, 3.5.4.5
   H(+) + H2O + 2'-deoxycytidine ⇌ NH4(+) + 2'-deoxyuridine  (intracellular)
   Genes: NT08PM_1067

32. deoxyuridine:orthophosphate 2-deoxy-D-ribosyltransferase (MNXR1813_i), EC 2.4.2.1, 2.4.2.2, 2.4.2.23, 2.4.2.4
   2'-deoxyuridine + phosphate ⇌ uracil + 2-deoxy-alpha-D-ribose 1-phosphate(2-)  (intracellular)
   Genes: NT08PM_2174

33. Uridine:phosphate alpha-D-ribosyltransferase (MNXR4548_i), EC 2.4.2.2, 2.4.2.3
   uridine + phosphate ⇌ uracil + alpha-D-ribose 1-phosphate(2-)  (intracellular)
   Genes: NT08PM_1906

34. 5-Methylcytosine aminohydrolase (MNXR9867_i), EC 3.5.4.1
   H(+) + H2O + 5-methylcytosine ⇌ NH4(+) + thymine  (intracellular)
   Genes: NT08PM_0735

35. 5,10-Methylenetetrahydrofolate:dUMP C-methyltransferase (MNXR5095_i), EC 2.1.1.45
   (6R)-5,10-methylenetetrahydrofolate + dUMP ⇌ dTMP + dihydrofolate(2-)  (intracellular)
   Genes: NT08PM_1261

36. ATP:dTMP phosphotransferase (MNXR55303_i), EC 2.7.4.12, 2.7.4.9
   dTDP + ADP ⇌ dTMP + ATP  (intracellular)
   Genes: NT08PM_2008

37. Thymidylate 5'-phosphohydrolase (MNXR3878_i), EC 3.1.3.35, 3.1.3.5
   H2O + dTMP ⇌ thymidine + phosphate  (intracellular)
   Genes: NT08PM_0522 or NT08PM_1514 or NT08PM_1948 or NT08PM_2274

38. ATP:thymidine 5'-phosphotransferase (MNXR5091_i), EC 2.7.1.21
   H(+) + dTMP + ADP ⇌ ATP + thymidine  (intracellular)
   Genes: NT08PM_2230

39. UTP:RNA uridylyltransferase (MNXR59158_i), EC 2.7.7.48, 2.7.7.52, 2.7.7.6
   diphosphate(3-) + A 3'-phosphopolynucleotide ⇌ UTP (3-) + A 3'-phosphopolynucleotide  (intracellular)
   Genes: NT08PM_0331 or NT08PM_1703 or NT08PM_2090 or NT08PM_2091

40. polyribonucleotide:phosphate uridylyltransferase (MNXR59153_i), EC 2.7.7.8
   UDP + A 3'-phosphopolynucleotide ⇌ A 3'-phosphopolynucleotide + phosphate  (intracellular)
   Genes: NT08PM_0107

41. CTP:RNA cytidylyltransferase (DNA-directed) (MNXR59157_i), EC 2.7.7.48, 2.7.7.6
   A 3'-phosphopolynucleotide + CTP(3-) ⇌ diphosphate(3-) + A 3'-phosphopolynucleotide  (intracellular)
   Genes: NT08PM_0331 or NT08PM_1703 or NT08PM_2090 or NT08PM_2091

42. polyribonucleotide:phosphate cytidylyltransferase (MNXR59155_i), EC 2.7.7.8
   CDP + A 3'-phosphopolynucleotide ⇌ A 3'-phosphopolynucleotide + phosphate  (intracellular)
   Genes: NT08PM_0107

43. Deoxycytidine triphosphate:DNA deoxynucleotidyltransferase (DNA-directed) (MNXR14584_i), EC 2.7.7.7
   diphosphate(3-) + DNA ⇌ dCTP(3-) + DNA  (intracellular)
   Genes: NT08PM_0002 or NT08PM_0156 or NT08PM_0274 or NT08PM_0439 or NT08PM_0952 or NT08PM_1230 or NT08PM_1360 or NT08PM_2009 or NT08PM_2251

44. dCTP:uridine 5'-phosphotransferase (MNXR59354_i), EC 2.7.1.48
   2 H(+) + dCDP + UMP(2-) ⇌ uridine + dCTP(3-)  (intracellular)
   Genes: NT08PM_0281

45. 2'-Deoxyuridine 5'-triphosphate:oxydized-thioredoxin 2'-oxidoreductase (MNXR4649_i), EC 1.17.4.2
   thioredoxin + CTP(3-) ⇌ thioredoxin disulfide + H2O + dCTP(3-)  (intracellular)
   Genes: NT08PM_0309

46. ATP:dCDP phosphotransferase (MNXR55764_i), EC 2.7.4.6
   H(+) + ATP + dCDP ⇌ dCTP(3-) + ADP  (intracellular)
   Genes: NT08PM_0198

47. NADPH:oxidized-thioredoxin oxidoreductase (MNXR5117_i), EC 1.6.4.5, 1.8.1.9
   H(+) + thioredoxin disulfide + NADPH ⇌ thioredoxin + NADP(+)  (intracellular)
   Genes: NT08PM_0727

48. 2'-Deoxycytidine diphosphate:oxidized-thioredoxin 2'-oxidoreductase (MNXR55890_i), EC 1.17.4.1
   thioredoxin + CDP ⇌ thioredoxin disulfide + H2O + dCDP  (intracellular)
   Genes: NT08PM_0552 or NT08PM_0554

49. ATP:dCMP phosphotransferase (MNXR55188_i), EC 2.7.4.14, 2.7.4.25, 2.7.4.-
   dCDP + ADP ⇌ dCMP(2-) + ATP  (intracellular)
   Genes: NT08PM_0461

50. 2'-Deoxycytidine 5'-monophosphate phosphohydrolase (MNXR3876_i), EC 3.1.3.-, 3.1.3.5
   H2O + dCMP(2-) ⇌ 2'-deoxycytidine + phosphate  (intracellular)
   Genes: NT08PM_0522 or NT08PM_1514 or NT08PM_1948 or NT08PM_2274

51. dCDP nucleotidohydrolase (MNXR55753_i), EC 3.6.1.12, 3.6.1.15, 3.6.1.19, 3.6.1.6, 3.6.1.9
   H2O + dCDP ⇌ H(+) + dCMP(2-) + phosphate  (intracellular)
   Genes: NT08PM_0461

52. dATP:uridine 5'-phosphotransferase (MNXR59266_i), EC 2.7.1.48
   H(+) + dADP + UMP(2-) ⇌ dATP + uridine  (intracellular)
   Genes: NT08PM_0281

53. dGTP:uridine 5'-phosphotransferase (MNXR59295_i), EC 2.7.1.48
   2 H(+) + dGDP + UMP(2-) ⇌ uridine + dGTP(3-)  (intracellular)
   Genes: NT08PM_0281

54. dTTP:uridine 5'-phosphotransferase (MNXR59320_i), EC 2.7.1.48
   2 H(+) + dTDP + UMP(2-) ⇌ uridine + dTTP(3-)  (intracellular)
   Genes: NT08PM_0281

55. deoxythymidine triphosphate:DNA deoxynucleotidyltransferase (DNA-directed) (MNXR14585_i), EC 2.7.7.7
   diphosphate(3-) + DNA ⇌ dTTP(3-) + DNA  (intracellular)
   Genes: NT08PM_0002 or NT08PM_0156 or NT08PM_0274 or NT08PM_0439 or NT08PM_0952 or NT08PM_1230 or NT08PM_1360 or NT08PM_2009 or NT08PM_2251

56. ATP:dTDP phosphotransferase (MNXR55761_i), EC 2.7.4.6
   H(+) + dTDP + ATP ⇌ dTTP(3-) + ADP  (intracellular)
   Genes: NT08PM_0198

57. Uridine 5'-monophosphate phosphohydrolase (MNXR3875_i), EC 3.1.3.1, 3.1.3.2, 3.1.3.25, 3.1.3.31, 3.1.3.5, 3.1.4.16
   H2O + UMP(2-) ⇌ uridine + phosphate  (intracellular)
   Genes: NT08PM_0522 or NT08PM_1514 or NT08PM_1948 or NT08PM_2274

58. Uridine triphosphate pyrophosphohydrolase (MNXR3903_i), EC 3.1.3.31, 3.1.4.1, 3.6.1.19, 3.6.1.23, 3.6.1.8, 3.6.1.9
   H(+) + diphosphate(3-) + UMP(2-) ⇌ UTP (3-) + H2O  (intracellular)
   Genes: NT08PM_2180 or NT08PM_2001

59. ATP:UDP phosphotransferase (MNXR55759_i), EC 2.7.4.6
   H(+) + UDP + ATP ⇌ UTP (3-) + ADP  (intracellular)
   Genes: NT08PM_0198

60. UTP:L-glutamine amido-ligase (ADP-forming) (MNXR32700_i), EC 6.3.4.2
   2 H(+) + CTP(3-) + ADP + L-glutamate + phosphate ⇌ UTP (3-) + H2O + ATP + L-glutamine zwitterion  (intracellular)
   Genes: NT08PM_1523

61. hydrogen-carbonate:L-glutamine amido-ligase (ADP-forming, carbamate-phosphorylating) (MNXR33037_i), EC 6.3.5.5
   H2O + 2 ATP + L-glutamine zwitterion + bicarbonate ⇌ 2 H(+) + carbamoyl phosphate(2-) + 2 ADP + L-glutamate + phosphate  (intracellular)
   Genes: NT08PM_1828 or NT08PM_1831

62. CTP diphosphohydrolase (diphosphate-forming) (MNXR3899_i), EC 3.6.1.-, 3.6.1.19, 3.6.1.8
   H2O + CTP(3-) ⇌ H(+) + diphosphate(3-) + CMP  (intracellular)
   Genes: NT08PM_2180

63. UDP-glucose glucophosphohydrolase (MNXR39729_i), EC 3.6.1.45, 3.6.1.8, 3.6.1.9
   H2O + UDP-D-glucose(2-) ⇌ 2 H(+) + UMP(2-) + alpha-D-glucose 1-phosphate(2-)  (intracellular)
   Genes: NT08PM_2180

64. (S)-dihydroorotate:fumarate oxidoreductase (MNXR9364_i), EC 1.3.98.1
   orotate + succinate(2-) ⇌ (S)-dihydroorotate + fumarate(2-)  (intracellular)
   Genes: NT08PM_0681

65. (S)-dihydroorotate:quinone oxidoreductase (MNXR59294_i), EC 1.3.5.2
   orotate + a quinol ⇌ a quinone + (S)-dihydroorotate  (intracellular)
   Genes: NT08PM_0681

66. (S)-dihydroorotate:NAD+ oxidoreductase (MNXR5700_i), EC 1.3.1.14, 1.3.3.2, 1.3.99.11
   H(+) + NADH(2-) + orotate ⇌ (S)-dihydroorotate + NAD(+)  (intracellular)
   Genes: NT08PM_0681

67. ATP:CDP phosphotransferase (MNXR55760_i), EC 2.7.4.3, 2.7.4.6
   H(+) + CDP + ATP ⇌ CTP(3-) + ADP  (intracellular)
   Genes: NT08PM_0198

68. ATP:CMP phosphotransferase (MNXR55182_i), EC 2.7.4.14, 2.7.4.25, 2.7.4.3
   CDP + ADP ⇌ ATP + CMP  (intracellular)
   Genes: NT08PM_0461

69. 2',3'-Cyclic UMP 3'-nucleotidohydrolase (MNXR34_i), EC 3.1.4.16
   H2O + 2',3'-cyclic UMP ⇌ H(+) + 3'-UMP  (intracellular)
   Genes: NT08PM_1394

70. 2',3'-Cyclic CMP 3'-nucleotidohydrolase (MNXR35_i), EC 3.1.4.16
   H2O + 2',3'-cyclic CMP ⇌ H(+) + 3'-CMP  (intracellular)
   Genes: NT08PM_1394